Pathway: Riboflavin metabolism - Streptococcus pneumoniae SPNA45 (serotype 3)
KEGG pathway snu00740
Organism: Streptococcus pneumoniae SPNA45 (serotype 3) (Prokaryotes > Bacteria > Bacilli > Streptococcus)
Derived from the reference map by orthology, which does not show that the pathway is active here.
Class: Metabolism > Metabolism of cofactors and vitamins

Riboflavin biosynthesis, plants and bacteria, GTP => riboflavin/FMN/FAD (module M00125, complete in this genome):
Step 1: GTP => 2,5-Diamino-6-(5-phospho-D-ribosylamino)pyrimidin-4(3H)-one. GTP + 4 H2O <=> Formate + 2,5-Diamino-6-(5-phospho-D-ribosylamino)pyrimidin-4(3H)-one + 2 Orthophosphate (R00425, EC 3.5.4.25). Catalysed by 3,4-dihydroxy 2-butanone 4-phosphate synthase / GTP cyclohydrolase II: ribA (SPNA45_01849).
Step 2: 2,5-Diamino-6-(5-phospho-D-ribosylamino)pyrimidin-4(3H)-one => 5-Amino-6-(5'-phosphoribosylamino)uracil. 2,5-Diamino-6-(5-phospho-D-ribosylamino)pyrimidin-4(3H)-one + H2O <=> 5-Amino-6-(5'-phosphoribosylamino)uracil + Ammonia (R03459, EC 3.5.4.26). Catalysed by diaminohydroxyphosphoribosylaminopyrimidine deaminase / 5-amino-6-(5-phosphoribosylamino)uracil reductase: ribD (SPNA45_01847).
Step 3: 5-Amino-6-(5'-phosphoribosylamino)uracil => 5-Amino-6-(5'-phospho-D-ribitylamino)uracil. 5-Amino-6-(5'-phospho-D-ribitylamino)uracil + NADP+ <=> 5-Amino-6-(5'-phosphoribosylamino)uracil + NADPH + H+ (R03458, EC 1.1.1.193). Catalysed by diaminohydroxyphosphoribosylaminopyrimidine deaminase / 5-amino-6-(5-phosphoribosylamino)uracil reductase: ribD.
Step 4: 5-Amino-6-(5'-phospho-D-ribitylamino)uracil => 5-Amino-6-(1-D-ribitylamino)uracil. 5-Amino-6-(5'-phospho-D-ribitylamino)uracil + H2O <=> 5-Amino-6-(1-D-ribitylamino)uracil + Orthophosphate (R07280, EC 3.1.3.104). Catalysed by 5-amino-6-(5-phospho-D-ribitylamino)uracil phosphatase: SPNA45_01752.
Step 5: New starting compound: D-Ribulose 5-phosphate => L-3,4-Dihydroxybutan-2-one 4-phosphate. D-Ribulose 5-phosphate <=> L-3,4-Dihydroxybutan-2-one 4-phosphate + Formate (R07281, EC 4.1.99.12). Catalysed by 3,4-dihydroxy 2-butanone 4-phosphate synthase / GTP cyclohydrolase II: ribA.
Step 6: 5-Amino-6-(1-D-ribitylamino)uracil + L-3,4-Dihydroxybutan-2-one 4-phosphate => 6,7-Dimethyl-8-(D-ribityl)lumazine. 5-Amino-6-(1-D-ribitylamino)uracil + L-3,4-Dihydroxybutan-2-one 4-phosphate <=> 6,7-Dimethyl-8-(D-ribityl)lumazine + 2 H2O + Orthophosphate (R04457, EC 2.5.1.78). Catalysed by 6,7-dimethyl-8-ribityllumazine synthase: ribH (SPNA45_01850).
Step 7: 6,7-Dimethyl-8-(D-ribityl)lumazine => Riboflavin. 2 6,7-Dimethyl-8-(D-ribityl)lumazine <=> Riboflavin + 5-Amino-6-(1-D-ribitylamino)uracil (R00066, EC 2.5.1.9). Catalysed by riboflavin synthase: ribE (SPNA45_01848).
Step 8: Riboflavin => FMN. ATP + Riboflavin <=> ADP + FMN (R00549, EC 2.7.1.26). Catalysed by riboflavin kinase / FMN adenylyltransferase: rpmA (SPNA45_01401).
Step 9: FMN => FAD. ATP + FMN <=> Diphosphate + FAD (R00161, EC 2.7.7.2). Catalysed by riboflavin kinase / FMN adenylyltransferase: rpmA.

Further reactions:
- Dimethylallyl diphosphate => Dimethylallyl phosphate. Dimethylallyl diphosphate + H2O <=> Dimethylallyl phosphate + Orthophosphate (R12896, EC 3.6.1.-). Catalysed by ADP-ribose diphosphatase: SPNA45_01286.
- Prenol => Dimethylallyl phosphate. Prenol + ATP <=> Dimethylallyl phosphate + ADP (R12897, EC 2.7.1.-). Catalysed by hydroxyethylthiazole kinase: thiM (SPNA45_01048), SPNA45_01055.

Modules complete in this genome:
- Riboflavin biosynthesis, plants and bacteria, GTP => riboflavin/FMN/FAD (M00125)
